One subsystem of 2676753.3 (emmamglass/Gardnerella_Pangenome), a genome-scale metabolic model of Bifidobacteriaceae bacterium NR043: 3 reactions and 1 gene.
The model file names no subsystems; reactions are grouped by the subsystem or pathway that their identifiers have in BiGG, VMH, KEGG or MetaCyc, so a group may be only a fragment of its pathway.
Identifiers like gva:HMPREF0424_0896 are KEGG genes, often of other species, which seem to stand in for this genome's matching genes.

- Inositol 1-phosphate + H2O -> L-Inositol + Phosphate in the cytosol. 1D-myo-Inositol 1-phosphate phosphohydrolase (EC 3.1.3.25), encoded by gva:HMPREF0424_0896.
- L-Inositol + CDP-diacylglycerol <-> 1-Phosphatidyl-myo-inositol + CMP + H+ in the cytosol. CDPdiacylglycerol:myo-inositol 3-phosphatidyltransferase (EC 2.7.8.11), no gene assigned.
- Inositol 4-phosphate + H2O -> Phosphate + L-Inositol in the cytosol. 1D-myo-Inositol 4-phosphate phosphohydrolase (EC 3.1.3.25), encoded by gva:HMPREF0424_0896.

Subsystem: Inositol phosphate metabolism